Generated by homology with MetaCyc database (JunGeng/Microbiota-D3): glycolysis II (from fructose 6-phosphate)
Organism: an organism or community that the file does not name
8 reactions and 10 genes.

1. 6-phosphofructokinase;6-phosphofructose kinase (6PFRUCTPHOS-RXN), EC 2.7.1.11
   ATP + beta-D-fructofuranose 6-phosphate → ADP + beta-D-fructose 1,6-bisphosphate + H+  (system)
   Genes: WP_012738733.1 or WP_012739904.1

2. fructose-bisphosphate aldolase;fructose-1,6-bisphosphate aldolase;D-fructose-1,6-bisphosphate D-glyceraldehyde-3-phosphate-lyase (glycerone-phosphate-forming);fructose bisphosphate aldolase;D-fructose 1,6-bisphosphate aldolase (F16ALDOLASE-RXN), EC 4.1.2.13
   beta-D-fructose 1,6-bisphosphate ⇌ glycerone phosphate + D-glyceraldehyde 3-phosphate  (system)
   Genes: WP_012740054.1

3. triose phosphate isomerase;D-glyceraldehyde-3-phosphate aldose-ketose-isomerase;triosephosphate isomerase;triose-phosphate isomerase (TRIOSEPISOMERIZATION-RXN), EC 5.3.1.1
   D-glyceraldehyde 3-phosphate ⇌ glycerone phosphate  (system)
   Genes: WP_012739422.1 or WP_041688118.1

4. glyceraldehyde-3-phosphate dehydrogenase;NAD-dependent glyceraldehyde-3-phosphate dehydrogenase;NAD+-dependent glyceraldehyde-3-phosphate dehydrogenase;glyceraldehyde 3-phosphate dehydrogenase (GAPOXNPHOSPHN-RXN), EC 1.2.1.12
   D-glyceraldehyde 3-phosphate + NAD+ + phosphate ⇌ 3-phospho-D-glyceroyl-phosphate + NADH + H+  (system)
   Genes: WP_012739424.1

5. phosphoglycerate kinase;3-phosphoglycerate kinase (PHOSGLYPHOS-RXN), EC 2.7.2.3
   ATP + 3-phospho-D-glycerate ⇌ ADP + 3-phospho-D-glyceroyl-phosphate  (system)
   Genes: WP_041688118.1

6. 2,3-bisphosphoglycerate-independent phosphoglycerate mutase;2,3-bisphosphoglycerate-dependent phosphoglycerate mutase;cofactor-independent phosphoglycerate mutase (3PGAREARR-RXN), EC 5.4.2.12
   2-phospho-D-glycerate ⇌ 3-phospho-D-glycerate  (system)
   Genes: WP_012738562.1 or WP_012739421.1

7. enolase;phosphoglycerate enolase;phosphopyruvate hydratase (2PGADEHYDRAT-RXN), EC 4.2.1.11
   2-phospho-D-glycerate ⇌ phosphoenolpyruvate + H2O  (system)
   Genes: WP_012739625.1

8. pyruvate kinase (PEPDEPHOS-RXN), EC 2.7.1.40
   ADP + phosphoenolpyruvate + H+ → ATP + pyruvate  (system)
   Genes: WP_041688110.1

Genes: WP_012739424.1, WP_012740054.1, WP_012738733.1, WP_012739904.1, WP_012738562.1, WP_012739421.1, WP_012739625.1, WP_012739422.1, WP_041688118.1, WP_041688110.1